Cardiolipin Biosynthesis CL(10:0/a-15:0/24:0/25:0) (SMP0179717, PW181409)

Organism: Homo sapiens
Category: Metabolic

Description:
Cardiolipin (CL) is an important component of the inner mitochondrial membrane where it constitutes about 20% of the total lipid composition. It is essential for the optimal function of numerous enzymes that are involved in mitochondrial energy metabolism (Wikipedia). Cardiolipin biosynthesis occurs mainly in the mitochondria, but there also exists an alternative synthesis route for CDP-diacylglycerol that takes place in the endoplasmic reticulum. This second route may supplement this pathway. All membrane-localized enzymes are coloured dark green in the image. First, dihydroxyacetone phosphate (or glycerone phosphate) from glycolysis is used by the cytosolic enzyme glycerol-3-phosphate dehydrogenase [NAD(+)] to synthesize sn-glycerol 3-phosphate. Second, the mitochondrial outer membrane enzyme glycerol-3-phosphate acyltransferase esterifies an acyl-group to the sn-1 position of sn-glycerol 3-phosphate to form 1-acyl-sn-glycerol 3-phosphate (lysophosphatidic acid or LPA). Third, the enzyme 1-acyl-sn-glycerol-3-phosphate acyltransferase converts LPA into phosphatidic acid (PA or 1,2-diacyl-sn-glycerol 3-phosphate) by esterifying an acyl-group to the sn-2 position of the glycerol backbone. PA is then transferred to the inner mitochondrial membrane to continue cardiolipin synthesis. Fourth, magnesium-dependent phosphatidate cytidylyltransferase catalyzes the conversion of PA into CDP-diacylglycerol. Fifth, CDP-diacylglycerol--glycerol-3-phosphate 3-phosphatidyltransferase synthesizes phosphatidylglycerophosphate (PGP). Sixth, phosphatidylglycerophosphatase and protein-tyrosine phosphatase dephosphorylates PGP to form phosphatidylglycerol (PG). Last, cardiolipin synthase catalyzes the synthesis of cardiolipin by transferring a phosphatidyl group from a second CDP-diacylglycerol to PG. It requires a divalent metal cation cofactor.

References:
PMID 16678169, PMID 21173190, PMID 22409430, PMID 18238778, PMID 16460752, PMID 24549054, PMID 7772607, PMID 14702039, PMID 17974005